output_orthofinder_from_IAI1 (PaulineGHG/aucomana): anaerobic energy metabolism (invertebrates, mitochondrial)
Organism: an organism or community that the file does not name
5 reactions and 11 genes.

1. malate dehydrogenase, (decarboxylating, NAD-requiring) (malic enzyme)
   (S)-malate + NAD+ → pyruvate + CO2 + NADH  (cytosol)
   Genes: UTI89_C1697

2. pyruvate dehydrogenase, d
   pyruvate + coenzyme A + NAD+ → acetyl-CoA + CO2 + NADH  (cytosol)
   Genes: (UTI89_C0127) or (UTI89_C0128)

3. anaerobic class I fumarate hydratase (fumarase B)
   (S)-malate ⇌ H2O + fumarate  (cytosol)
   Genes: (UTI89_C1800) or (UTI89_C1799) or (UTI89_C4715)

4. methylmalonyl-CoA mutase
   (R)-methylmalonyl-CoA ⇌ succinyl-CoA  (cytosol)
   Genes: UTI89_C3303

5. succinyl-CoA synthetase
   succinate + coenzyme A + ATP ⇌ succinyl-CoA + ADP + phosphate  (cytosol)
   Genes: (UTI89_C4634 and UTI89_C0723) or (UTI89_C0724 and UTI89_C4635)